Reactions with no subsystem in Kocuria palustris (part 1 of 2)
Subsystem of KBase model GCF_001275345.1, a genome-scale metabolic model of Kocuria palustris. It holds 194 reactions and 175 genes.

1. FACOAL160(ISO) (rxn05250_c0), EC 6.2.1.3
   ATP + CoA + fa6 -> PPi + AMP + fa6coa  (cytosol)
   Genes: KPaMU14_RS12190 and KPaMU14_RS07305 and KPaMU14_RS10900 and KPaMU14_RS03900 and KPaMU14_RS07810

2. isohexadecanoyl-1-acylglycerol-3-phosphate O-acyltransferase (rxn10219_c0), EC 2.3.1.51
   fa6coa + 1-isohexadecanoyl-sn-glycerol 3-phosphate -> CoA + H+ + 1,2-diisohexadecanoyl-sn-glycerol 3-phosphate  (cytosol)
   Genes: KPaMU14_RS06075 and KPaMU14_RS02190 and KPaMU14_RS04445 and KPaMU14_RS07295

3. isohexadecanoyl-phosphatidate cytidylyltransferase (rxn10225_c0), EC 2.7.7.41
   CTP + 1,2-diisohexadecanoyl-sn-glycerol 3-phosphate <-> PPi + H+ + CDP-1,2-diisohexadecanoylglycerol  (cytosol)
   Genes: KPaMU14_RS00430 and KPaMU14_RS08200

4. isohexadecanoyl-CDPdiacylglycerol:sn-glycerol-3-phosphate 3-phosphatidyltransferase (rxn10264_c0), EC 2.7.8.5
   Glycerol-3-phosphate + CDP-1,2-diisohexadecanoylglycerol <-> CMP + Diisohexadecanoylphosphatidylglycerophosphate  (cytosol)
   Genes: KPaMU14_RS10595 and KPaMU14_RS00425 and KPaMU14_RS08015

5. 14-methyl-pentadecanoyl-ACP:[acyl-carrier-protein] transferase (rxn05456_c0), EC 2.3.1.0
   CoA + 2 H+ + 14-methyl-pentadecanoyl-ACP <-> fa6coa + ACP  (cytosol)
   Genes: KPaMU14_RS04690

6. [Acyl-carrier-protein] acetyltransferase (rxn05457_c0)
   CoA + Myristoyl-ACP <-> Myristoyl-CoA + ACP  (cytosol)
   Genes: KPaMU14_RS04690

7. myristoyl-1-acylglycerol-3-phosphate O-acyltransferase (rxn10212_c0), EC 2.3.1.51
   H+ + Myristoyl-CoA + 1-tetradecanoyl-sn-glycerol 3-phosphate -> CoA + 1,2-ditetradecanoyl-sn-glycerol 3-phosphate  (cytosol)
   Genes: KPaMU14_RS06075 and KPaMU14_RS02190 and KPaMU14_RS04445 and KPaMU14_RS07295

8. stearyl-ACP:[acyl-carrier-protein] transferase (rxn05459_c0), EC 2.3.1.3
   CoA + H+ + Octodecanoyl-ACP <-> strcoa + ACP  (cytosol)
   Genes: KPaMU14_RS04690

9. stearoyl-1-acylglycerol-3-phosphate O-acyltransferase (rxn10213_c0), EC 2.3.1.51
   H+ + strcoa + 1-octadecanoyl-sn-glycerol 3-phosphate -> CoA + 1,2-dioctadecanoyl-sn-glycerol 3-phosphate  (cytosol)
   Genes: KPaMU14_RS06075 and KPaMU14_RS02190 and KPaMU14_RS04445 and KPaMU14_RS07295

10. 13-methyl-tetra-decanoyl-ACP:[acyl-carrier-protein] transferase (rxn05453_c0), EC 2.3.1.0
   CoA + 2 H+ + 13-methyl-tetra-decanoyl-ACP <-> fa3coa + ACP  (cytosol)
   Genes: KPaMU14_RS04690

11. isopentadecanoyl-1-acylglycerol-3-phosphate O-acyltransferase (rxn10217_c0), EC 2.3.1.51
   fa3coa + 1-isopentadecanoyl-sn-glycerol 3-phosphate -> CoA + H+ + 1,2-diisopentadecanoyl-sn-glycerol 3-phosphate  (cytosol)
   Genes: KPaMU14_RS06075 and KPaMU14_RS02190 and KPaMU14_RS04445 and KPaMU14_RS07295

12. isopentadecanoyl-phosphatidate cytidylyltransferase (rxn10223_c0), EC 2.7.7.41
   CTP + 1,2-diisopentadecanoyl-sn-glycerol 3-phosphate <-> PPi + H+ + CDP-1,2-diisopentadecanoylglycerol  (cytosol)
   Genes: KPaMU14_RS00430 and KPaMU14_RS08200

13. isopentadecanoyl-CDPdiacylglycerol:sn-glycerol-3-phosphate 3-phosphatidyltransferase (rxn10262_c0), EC 2.7.8.5
   Glycerol-3-phosphate + CDP-1,2-diisopentadecanoylglycerol <-> CMP + Diisopentadecanoylphosphatidylglycerophosphate  (cytosol)
   Genes: KPaMU14_RS10595 and KPaMU14_RS00425 and KPaMU14_RS08015

14. 2-methylbutanoyl-CoA:[acyl-carrier-protein] transferase (rxn05358_c0), EC 2.3.1.0
   2-Methylbutyryl-CoA + ACP <-> CoA + H+ + 2-methylbutyryl-ACP  (cytosol)
   Genes: KPaMU14_RS04690

15. 4-methyl-3-oxo-hexanoyl-ACP:malonyl-[acyl-carrier-protein] C-acyltransferase (decarboxylating) (rxn05359_c0), EC 2.3.1.0
   Malonyl-acyl-carrierprotein- + 2-methylbutyryl-ACP -> CO2 + ACP + 4-methyl-3-oxo-hexanoyl-ACP  (cytosol)
   Genes: KPaMU14_RS09070 and KPaMU14_RS04685 and KPaMU14_RS09055 and KPaMU14_RS09060 and KPaMU14_RS04675

16. 2-methylpropionyl-CoA:[acyl-carrier-protein] transferase (rxn05408_c0), EC 2.3.1.0
   Isobutyryl-CoA + ACP <-> CoA + H+ + isobutyryl-ACP  (cytosol)
   Genes: KPaMU14_RS04690

17. 2-methylpropionyl-ACP:malonyl-[acyl-carrier-protein] C-acyltransferase (decarboxylating) (rxn05409_c0), EC 2.3.1.0
   Malonyl-acyl-carrierprotein- + isobutyryl-ACP -> CO2 + ACP + 4-methyl-3-oxo-pentanoyl-ACP  (cytosol)
   Genes: KPaMU14_RS09070 and KPaMU14_RS04685 and KPaMU14_RS09055 and KPaMU14_RS09060 and KPaMU14_RS04675

18. 14-methyl-hexa-decanoyl-ACP:[acyl-carrier-protein] transferase (rxn05452_c0), EC 2.3.1.0
   CoA + 2 H+ + 14-methyl-hexa-decanoyl-ACP <-> fa12coa + ACP  (cytosol)
   Genes: KPaMU14_RS04690

19. anteisoheptadecanoyl-1-acylglycerol-3-phosphate O-acyltransferase (rxn10215_c0), EC 2.3.1.51
   fa12coa + 1-anteisoheptadecanoyl-sn-glycerol 3-phosphate -> CoA + H+ + 1,2-dianteisoheptadecanoyl-sn-glycerol 3-phosphate  (cytosol)
   Genes: KPaMU14_RS06075 and KPaMU14_RS02190 and KPaMU14_RS04445 and KPaMU14_RS07295

20. anteisoheptadecanoyl-phosphatidate cytidylyltransferase (rxn10221_c0), EC 2.7.7.41
   CTP + 1,2-dianteisoheptadecanoyl-sn-glycerol 3-phosphate <-> PPi + H+ + CDP-1,2-dianteisoheptadecanoylglycerol  (cytosol)
   Genes: KPaMU14_RS00430 and KPaMU14_RS08200

21. anteisoheptadecanoyl-CDPdiacylglycerol:sn-glycerol-3-phosphate 3-phosphatidyltransferase (rxn10260_c0), EC 2.7.8.5
   Glycerol-3-phosphate + CDP-1,2-dianteisoheptadecanoylglycerol <-> CMP + Dianteisoheptadecanoylphosphatidylglycerophosphate  (cytosol)
   Genes: KPaMU14_RS10595 and KPaMU14_RS00425 and KPaMU14_RS08015

22. anteisoheptadecanoyl-Phosphatidylglycerophosphate phosphohydrolase (rxn10266_c0), EC 3.1.3.27
   H2O + Dianteisoheptadecanoylphosphatidylglycerophosphate -> Phosphate + H+ + Dianteisoheptadecanoylphosphatidylglycerol  (cytosol)

23. anteisoheptadecanoyl-cardiolipin synthase (rxn10338_c0)
   2 Dianteisoheptadecanoylphosphatidylglycerol <-> Glycerol + Anteisoheptadecanoylcardiolipin (B. subtilis)  (cytosol)
   Genes: KPaMU14_RS00560

24. stearoyl-cardiolipin synthase (rxn10336_c0)
   2 Phosphatidylglycerol dioctadecanoyl <-> Glycerol + Stearoylcardiolipin (B. subtilis)  (cytosol)
   Genes: KPaMU14_RS00560

25. isoheptadecanoyl-cardiolipin synthase (rxn10337_c0)
   2 Diisoheptadecanoylphosphatidylglycerol <-> Glycerol + Isoheptadecanoylcardiolipin (B. subtilis)  (cytosol)
   Genes: KPaMU14_RS00560

26. myristoyl-cardiolipin synthase (rxn10335_c0)
   2 Phosphatidylglycerol ditetradecanoyl <-> Glycerol + Myristoylcardiolipin (B. subtilis)  (cytosol)
   Genes: KPaMU14_RS00560

27. isohexadecanoyl-cardiolipin synthase (rxn10342_c0)
   2 Diisohexadecanoylphosphatidylglycerol <-> Glycerol + Isohexadecanoylcardiolipin (B. subtilis)  (cytosol)
   Genes: KPaMU14_RS00560

28. isopentadecanoyl-cardiolipin synthase (rxn10340_c0)
   2 Diisopentadecanoylphosphatidylglycerol <-> Glycerol + Isopentadecanoylcardiolipin (B. subtilis)  (cytosol)
   Genes: KPaMU14_RS00560

29. palmitoyl-cardiolipin synthase (rxn10334_c0)
   2 Phosphatidylglycerol dihexadecanoyl <-> Glycerol + Palmitoylcardiolipin (B. subtilis)  (cytosol)
   Genes: KPaMU14_RS00560

30. isotetradecanoyl-cardiolipin synthase (rxn10339_c0)
   2 Diisotetradecanoylphosphatidylglycerol <-> Glycerol + Isotetradecanoylcardiolipin (B. subtilis)  (cytosol)
   Genes: KPaMU14_RS00560

31. anteisopentadecanoyl-cardiolipin synthase (rxn10341_c0)
   2 Dianteisopentadecanoylphosphatidylglycerol <-> Glycerol + Anteisopentadecanoylcardiolipin (B. subtilis)  (cytosol)
   Genes: KPaMU14_RS00560

32. GramNegativeBiomass auto biomass (bio1_biomass)
   35.5403 H2O + 40.1102 ATP + 0.00309647 NAD + 0.00309647 NADP + 0.00309647 CoA + 0.00309647 FAD + 0.00309647 Pyridoxal phosphate + 0.00309647 S-Adenosyl-L-methionine + 0.219088 L-Glutamate + 0.00309647 Heme + 0.00309647 Mn2+ + 0.50987 Glycine + 0.00309647 Zn2+ + 0.427934 L-Alanine + 0.135407 GTP + 0.285438 L-Lysine + 0.200831 L-Aspartate + 0.00309647 GSH + 0.00309647 Sulfate + 0.246697 L-Arginine + 0.0841036 CTP + 0.219088 L-Glutamine + 0.179456 L-Serine + 0.00309647 TPP + 0.00309647 Cu2+ + 0.127801 L-Methionine + 0.0908319 UTP + 0.00309647 Ca2+ + 0.0472019 L-Tryptophan + 0.154519 L-Phenylalanine + 0.120677 L-Tyrosine + 0.0761465 L-Cysteine + 0.00309647 Tetrahydrofolate + 0.00309647 Cl- + 0.375389 L-Leucine + 0.00945019 dATP + 0.00309647 Putrescine + 0.0792636 L-Histidine + 0.184355 L-Proline + 0.200831 L-Asparagine + 0.00309647 Co2+ + 0.352233 L-Valine + 0.211073 L-Threonine + 0.00309647 Calomide + 0.00309647 10-Formyltetrahydrofolate + 0.00309647 K+ + 0.00309647 Riboflavin + 0.0225844 dGTP + 0.00309647 Mg + 0.00309647 Spermidine + 0.241799 L-Isoleucine + 0.00309647 5-Methyltetrahydrofolate + 0.0225844 dCTP + 0.00945019 TTP + 0.00309647 Siroheme + 0.0250106 Bactoprenyl diphosphate + 0.00309647 Fe2+ + 0.00309647 fe3 + 0.00309647 ACP + 0.00309647 2-Demethylmenaquinone 8 + 0.0250106 core oligosaccharide lipid A + 0.00309647 Menaquinone 8 + 0.010648 phosphatidylethanolamine dioctadecanoyl + 0.010648 Phosphatidylglycerol dioctadecanoyl + 0.00309647 Ubiquinone-8 + 0.0250106 Peptidoglycan polymer (n subunits) + 0.010648 Diisoheptadecanoylphosphatidylethanolamine + 0.010648 Dianteisoheptadecanoylphosphatidylethanolamine + 0.010648 Diisoheptadecanoylphosphatidylglycerol + 0.010648 Dianteisoheptadecanoylphosphatidylglycerol + 0.010648 Stearoylcardiolipin (B. subtilis) + 0.010648 Isoheptadecanoylcardiolipin (B. subtilis) + 0.010648 Anteisoheptadecanoylcardiolipin (B. subtilis) + Protein biosynthesis + DNA replication + RNA transcription -> 40 ADP + 39.9969 Phosphate + 0.484587 PPi + 40 H+ + 0.00309647 Dimethylbenzimidazole + 0.00309647 Cobinamide + Biomass + 0.00309647 apo-ACP + 0.0250106 Peptidoglycan polymer (n-1 subunits)  (cytosol)

33. Peptidoglycan subunit synthesis (rxn10199_c0)
   Undecaprenyl-diphospho-N-acetylmuramoyl--N-acetylglucosamine-L-ala-D-glu-meso-2-6-diaminopimeloyl-D-ala-D-ala + Peptidoglycan polymer (n-1 subunits) <-> Bactoprenyl diphosphate + Peptidoglycan polymer (n subunits)  (cytosol)
   Genes: KPaMU14_RS10495

34. anteisoheptadecanoyl-CDPdiacylglycerol-serine O-phosphatidyltransferase (rxn10227_c0), EC 2.7.8.8
   L-Serine + CDP-1,2-dianteisoheptadecanoylglycerol -> CMP + 2 H+ + Dianteisoheptadecanoylphosphatidylserine  (cytosol)

35. anteisoheptadecanoyl-phosphatidylserine decarboxylase (rxn10233_c0), EC 4.1.1.65
   2 H+ + Dianteisoheptadecanoylphosphatidylserine -> CO2 + Dianteisoheptadecanoylphosphatidylethanolamine  (cytosol)

36. anteisoheptadecanoyl-glycerol-3-phosphate O-acyltransferase (rxn10206_c0), EC 2.3.1.15
   Glycerol-3-phosphate + fa12coa -> CoA + 1-anteisoheptadecanoyl-sn-glycerol 3-phosphate  (cytosol)

37. 12-methyl-tetra-decanoyl-ACP:[acyl-carrier-protein] transferase (rxn05451_c0), EC 2.3.1.0
   CoA + 2 H+ + 12-methyl-tetra-decanoyl-ACP <-> fa4coa + ACP  (cytosol)
   Genes: KPaMU14_RS04690

38. anteisopentadecanoyl-1-acylglycerol-3-phosphate O-acyltransferase (rxn10218_c0), EC 2.3.1.51
   fa4coa + 1-anteisopentadecanoyl-sn-glycerol 3-phosphate -> CoA + H+ + 1,2-dianteisopentadecanoyl-sn-glycerol 3-phosphate  (cytosol)
   Genes: KPaMU14_RS06075 and KPaMU14_RS02190 and KPaMU14_RS04445 and KPaMU14_RS07295

39. anteisopentadecanoyl-phosphatidate cytidylyltransferase (rxn10224_c0), EC 2.7.7.41
   CTP + 1,2-dianteisopentadecanoyl-sn-glycerol 3-phosphate <-> PPi + H+ + CDP-1,2-dianteisopentadecanoylglycerol  (cytosol)
   Genes: KPaMU14_RS00430 and KPaMU14_RS08200

40. anteisopentadecanoyl-CDPdiacylglycerol:sn-glycerol-3-phosphate 3-phosphatidyltransferase (rxn10263_c0), EC 2.7.8.5
   Glycerol-3-phosphate + CDP-1,2-dianteisopentadecanoylglycerol <-> CMP + Dianteisopentadecanoylphosphatidylglycerophosphate  (cytosol)
   Genes: KPaMU14_RS10595 and KPaMU14_RS00425 and KPaMU14_RS08015

41. 12-methyl-tridecanoyl-ACP:[acyl-carrier-protein] transferase (rxn05455_c0), EC 2.3.1.0
   CoA + 2 H+ + 12-methyl-tridecanoyl-ACP <-> fa1coa + ACP  (cytosol)
   Genes: KPaMU14_RS04690

42. isotetradecanoyl-1-acylglycerol-3-phosphate O-acyltransferase (rxn10216_c0), EC 2.3.1.51
   fa1coa + 1-isotetradecanoyl-sn-glycerol 3-phosphate -> CoA + H+ + 1,2-diisotetradecanoyl-sn-glycerol 3-phosphate  (cytosol)
   Genes: KPaMU14_RS06075 and KPaMU14_RS02190 and KPaMU14_RS04445 and KPaMU14_RS07295

43. isotetradecanoyl-phosphatidate cytidylyltransferase (rxn10222_c0), EC 2.7.7.41
   CTP + 1,2-diisotetradecanoyl-sn-glycerol 3-phosphate <-> PPi + H+ + CDP-1,2-diisotetradecanoylglycerol  (cytosol)
   Genes: KPaMU14_RS00430 and KPaMU14_RS08200

44. isotetradecanoyl-CDPdiacylglycerol:sn-glycerol-3-phosphate 3-phosphatidyltransferase (rxn10261_c0), EC 2.7.8.5
   Glycerol-3-phosphate + CDP-1,2-diisotetradecanoylglycerol <-> CMP + Diisotetradecanoylphosphatidylglycerophosphate  (cytosol)
   Genes: KPaMU14_RS10595 and KPaMU14_RS00425 and KPaMU14_RS08015

45. 15-methyl-hexa-decanoyl-ACP:[acyl-carrier-protein] transferase (rxn05454_c0), EC 2.3.1.0
   CoA + 2 H+ + 15-methyl-hexa-decanoyl-ACP <-> fa11coa + ACP  (cytosol)
   Genes: KPaMU14_RS04690

46. isoheptadecanoyl-1-acylglycerol-3-phosphate O-acyltransferase (rxn10214_c0), EC 2.3.1.51
   fa11coa + 1-isoheptadecanoyl-sn-glycerol 3-phosphate -> CoA + H+ + 1,2-diisoheptadecanoyl-sn-glycerol 3-phosphate  (cytosol)
   Genes: KPaMU14_RS06075 and KPaMU14_RS02190 and KPaMU14_RS04445 and KPaMU14_RS07295

47. isoheptadecanoyl-phosphatidate cytidylyltransferase (rxn10220_c0), EC 2.7.7.41
   CTP + 1,2-diisoheptadecanoyl-sn-glycerol 3-phosphate <-> PPi + H+ + CDP-1,2-diisoheptadecanoylglycerol  (cytosol)
   Genes: KPaMU14_RS00430 and KPaMU14_RS08200

48. isoheptadecanoyl-CDPdiacylglycerol:sn-glycerol-3-phosphate 3-phosphatidyltransferase (rxn10259_c0), EC 2.7.8.5
   Glycerol-3-phosphate + CDP-1,2-diisoheptadecanoylglycerol <-> CMP + Diisoheptadecanoylphosphatidylglycerophosphate  (cytosol)
   Genes: KPaMU14_RS10595 and KPaMU14_RS00425 and KPaMU14_RS08015

49. isoheptadecanoyl-Phosphatidylglycerophosphate phosphohydrolase (rxn10265_c0), EC 3.1.3.27
   H2O + Diisoheptadecanoylphosphatidylglycerophosphate -> Phosphate + H+ + Diisoheptadecanoylphosphatidylglycerol  (cytosol)

50. isoheptadecanoyl-CDPdiacylglycerol-serine O-phosphatidyltransferase (rxn10226_c0), EC 2.7.8.8
   L-Serine + CDP-1,2-diisoheptadecanoylglycerol -> CMP + 2 H+ + Diisoheptadecanoylphosphatidylserine  (cytosol)

51. isoheptadecanoyl-phosphatidylserine decarboxylase (rxn10232_c0), EC 4.1.1.65
   2 H+ + Diisoheptadecanoylphosphatidylserine -> CO2 + Diisoheptadecanoylphosphatidylethanolamine  (cytosol)

52. isoheptadecanoyl-glycerol-3-phosphate O-acyltransferase (rxn10205_c0), EC 2.3.1.15
   Glycerol-3-phosphate + fa11coa -> CoA + 1-isoheptadecanoyl-sn-glycerol 3-phosphate  (cytosol)

53. 3-methylbutanoyl-CoA:[acyl-carrier-protein] transferase (rxn05383_c0), EC 2.3.1.0
   Isovaleryl-CoA + ACP <-> CoA + H+ + isovaleryl-ACP  (cytosol)
   Genes: KPaMU14_RS04690

54. 3-methylbutanoyl-ACP:malonyl-[acyl-carrier-protein] C-acyltransferase (decarboxylating) (rxn05384_c0), EC 2.3.1.0
   Malonyl-acyl-carrierprotein- + isovaleryl-ACP -> CO2 + ACP + 5-methyl-3-oxo-hexanoyl-ACP  (cytosol)
   Genes: KPaMU14_RS09070 and KPaMU14_RS04685 and KPaMU14_RS09055 and KPaMU14_RS09060 and KPaMU14_RS04675

55. 5-methyl-3-oxo-hexanoyl-ACP:NADP+ oxidoreductase (rxn05385_c0), EC 1.1.1.0
   NADPH + H+ + 5-methyl-3-oxo-hexanoyl-ACP <-> NADP + 5-methyl-3-hydroxy-hexanoyl-ACP  (cytosol)
   Genes: KPaMU14_RS05350 and KPaMU14_RS06265 and KPaMU14_RS08465 and KPaMU14_RS08845 and KPaMU14_RS00110 and KPaMU14_RS09090

56. 5-methyl-3-hydroxy-hexanoyl-ACP hydro-lyase (rxn05386_c0), EC 4.2.1.0
   5-methyl-3-hydroxy-hexanoyl-ACP -> H2O + 5-methyl-trans-hex-2-enoyl-ACP  (cytosol)

57. 5-methyl-trans-hex-2-enoyl-ACP:NADP+ oxidoreductase (A-specific) (rxn05387_c0), EC 1.3.1.0
   NADPH + H+ + 5-methyl-trans-hex-2-enoyl-ACP -> NADP + 5-methyl-hexanoyl-ACP  (cytosol)
   Genes: KPaMU14_RS06270

58. 5-methyl-hexanoyl-ACP:malonyl-[acyl-carrier-protein] C-acyltransferase (decarboxylating) (rxn05388_c0), EC 2.3.1.0
   Malonyl-acyl-carrierprotein- + 5-methyl-hexanoyl-ACP -> CO2 + ACP + 7-methyl-3-oxo-octanoyl-ACP  (cytosol)
   Genes: KPaMU14_RS09070 and KPaMU14_RS04685 and KPaMU14_RS09055 and KPaMU14_RS09060 and KPaMU14_RS04675

59. 7-methyl-3-oxo-octanoyl-ACP:NADP+ oxidoreductase (rxn05389_c0), EC 1.1.1.0
   NADPH + H+ + 7-methyl-3-oxo-octanoyl-ACP <-> NADP + 7-methyl-3-hydroxy-octanoyl-ACP  (cytosol)
   Genes: KPaMU14_RS05350 and KPaMU14_RS06265 and KPaMU14_RS08465 and KPaMU14_RS08845 and KPaMU14_RS00110 and KPaMU14_RS09090

60. 7-methyl-3-hydroxy-octanoyl-ACP hydro-lyase (rxn05390_c0), EC 4.2.1.0
   7-methyl-3-hydroxy-octanoyl-ACP -> H2O + 7-methyl-trans-oct-2-enoyl-ACP  (cytosol)

61. 7-methyl-trans-oct-2-enoyl-ACP:NADP+ oxidoreductase (A-specific) (rxn05391_c0), EC 1.3.1.0
   NADPH + H+ + 7-methyl-trans-oct-2-enoyl-ACP -> NADP + 7-methyl-octanoyl-ACP  (cytosol)
   Genes: KPaMU14_RS06270

62. 7-methyl-octanoyl-ACP:malonyl-[acyl-carrier-protein] C-acyltransferase (decarboxylating) (rxn05392_c0), EC 2.3.1.0
   Malonyl-acyl-carrierprotein- + 7-methyl-octanoyl-ACP -> CO2 + ACP + 9-methyl-3-oxo-decanoyl-ACP  (cytosol)
   Genes: KPaMU14_RS09070 and KPaMU14_RS04685 and KPaMU14_RS09055 and KPaMU14_RS09060 and KPaMU14_RS04675

63. 9-methyl-3-oxo-decanoyl-ACP:NADP+ oxidoreductase (rxn05393_c0), EC 1.1.1.0
   NADPH + H+ + 9-methyl-3-oxo-decanoyl-ACP <-> NADP + 9-methyl-3-hydroxy-decanoyl-ACP  (cytosol)
   Genes: KPaMU14_RS05350 and KPaMU14_RS06265 and KPaMU14_RS08465 and KPaMU14_RS08845 and KPaMU14_RS00110 and KPaMU14_RS09090

64. 9-methyl-3-hydroxy-decanoyl-ACP hydro-lyase (rxn05394_c0), EC 4.2.1.0
   9-methyl-3-hydroxy-decanoyl-ACP -> H2O + 9-methyl-trans-dec-2-enoyl-ACP  (cytosol)

65. 9-methyl-trans-dec-2-enoyl-ACP:NADP+ oxidoreductase (A-specific) (rxn05395_c0), EC 1.3.1.0
   NADPH + H+ + 9-methyl-trans-dec-2-enoyl-ACP -> NADP + 9-methyl-decanoyl-ACP  (cytosol)
   Genes: KPaMU14_RS06270

66. 9-methyl-decanoyl-ACP:malonyl-[acyl-carrier-protein] C-acyltransferase (decarboxylating) (rxn05396_c0), EC 2.3.1.0
   Malonyl-acyl-carrierprotein- + 9-methyl-decanoyl-ACP -> CO2 + ACP + 11-methyl-3-oxo-dodecanoyl-ACP  (cytosol)
   Genes: KPaMU14_RS09070 and KPaMU14_RS04685 and KPaMU14_RS09055 and KPaMU14_RS09060 and KPaMU14_RS04675

67. 11-methyl-3-oxo-dodecanoyl-ACP:NADP+ oxidoreductase (rxn05397_c0), EC 1.1.1.0
   NADPH + H+ + 11-methyl-3-oxo-dodecanoyl-ACP <-> NADP + 11-methyl-3-hydroxy-dodecanoyl-ACP  (cytosol)
   Genes: KPaMU14_RS05350 and KPaMU14_RS06265 and KPaMU14_RS08465 and KPaMU14_RS08845 and KPaMU14_RS00110 and KPaMU14_RS09090

68. 11-methyl-3-hydroxy-dodecanoyl-ACP hydro-lyase (rxn05398_c0), EC 4.2.1.0
   11-methyl-3-hydroxy-dodecanoyl-ACP -> H2O + 11-methyl-trans-dodec-2-enoyl-ACP  (cytosol)

69. 11-methyl-trans-dodec-2-enoyl-ACP:NADP+ oxidoreductase (A-specific) (rxn05399_c0), EC 1.3.1.0
   NADPH + H+ + 11-methyl-trans-dodec-2-enoyl-ACP -> NADP + 11-methyl-dodecanoyl-ACP  (cytosol)
   Genes: KPaMU14_RS06270

70. 11-methyl-dodecanoyl-ACP:malonyl-[acyl-carrier-protein] C-acyltransferase (decarboxylating) (rxn05400_c0), EC 2.3.1.0
   Malonyl-acyl-carrierprotein- + 11-methyl-dodecanoyl-ACP -> CO2 + ACP + 13-methyl-3-oxo-tetra-decanoyl-ACP  (cytosol)
   Genes: KPaMU14_RS09070 and KPaMU14_RS04685 and KPaMU14_RS09055 and KPaMU14_RS09060 and KPaMU14_RS04675

71. 13-methyl-3-oxo-tetra-decanoyl-ACP:NADP+ oxidoreductase (rxn05401_c0), EC 1.1.1.0
   NADPH + H+ + 13-methyl-3-oxo-tetra-decanoyl-ACP <-> NADP + 13-methyl-3-hydroxy-tetra-decanoyl-ACP  (cytosol)
   Genes: KPaMU14_RS05350 and KPaMU14_RS06265 and KPaMU14_RS08465 and KPaMU14_RS08845 and KPaMU14_RS00110 and KPaMU14_RS09090

72. 13-methyl-3-hydroxy-tetra-decanoyl-ACP hydro-lyase (rxn05402_c0), EC 4.2.1.0
   13-methyl-3-hydroxy-tetra-decanoyl-ACP -> H2O + 13-methyl-trans-tetra-dec-2-enoyl-ACP  (cytosol)

73. 13-methyl-trans-tetra-dec-2-enoyl-ACP:NADP+ oxidoreductase (A-specific) (rxn05403_c0), EC 1.3.1.0
   NADPH + H+ + 13-methyl-trans-tetra-dec-2-enoyl-ACP -> NADP + 13-methyl-tetra-decanoyl-ACP  (cytosol)
   Genes: KPaMU14_RS06270

74. 13-methyl-tetra-decanoyl-ACP:malonyl-[acyl-carrier-protein] C-acyltransferase (decarboxylating) (rxn05404_c0), EC 2.3.1.0
   Malonyl-acyl-carrierprotein- + 13-methyl-tetra-decanoyl-ACP -> CO2 + ACP + 15-methyl-3-oxo-hexa-decanoyl-ACP  (cytosol)
   Genes: KPaMU14_RS09070 and KPaMU14_RS04685 and KPaMU14_RS09055 and KPaMU14_RS09060 and KPaMU14_RS04675

75. 15-methyl-3-oxo-hexa-decanoyl-ACP:NADP+ oxidoreductase (rxn05405_c0), EC 1.1.1.0
   NADPH + H+ + 15-methyl-3-oxo-hexa-decanoyl-ACP <-> NADP + 15-methyl-3-hydroxy-hexa-decanoyl-ACP  (cytosol)
   Genes: KPaMU14_RS05350 and KPaMU14_RS06265 and KPaMU14_RS08465 and KPaMU14_RS08845 and KPaMU14_RS00110 and KPaMU14_RS09090

76. 15-methyl-3-hydroxy-hexa-decanoyl-ACP hydro-lyase (rxn05406_c0), EC 4.2.1.0
   15-methyl-3-hydroxy-hexa-decanoyl-ACP -> H2O + 15-methyl-trans-hexa-dec-2-enoyl-ACP  (cytosol)

77. 15-methyl-trans-hexa-dec-2-enoyl-ACP:NADP+ oxidoreductase (A-specific) (rxn05407_c0), EC 1.3.1.0
   NADPH + H+ + 15-methyl-trans-hexa-dec-2-enoyl-ACP -> NADP + 15-methyl-hexa-decanoyl-ACP  (cytosol)
   Genes: KPaMU14_RS06270

78. 4-methyl-3-oxo-pentanoyl-ACP:NADP+ oxidoreductase (rxn05410_c0), EC 1.1.1.0
   NADPH + H+ + 4-methyl-3-oxo-pentanoyl-ACP <-> NADP + 4-methyl-3-hydroxy-pentanoyl-ACP  (cytosol)
   Genes: KPaMU14_RS05350 and KPaMU14_RS06265 and KPaMU14_RS08465 and KPaMU14_RS08845 and KPaMU14_RS00110 and KPaMU14_RS09090

79. 4-methyl-3-oxo-hexanoyl-ACP:NADP+ oxidoreductase (rxn05360_c0), EC 1.1.1.0
   NADPH + H+ + 4-methyl-3-oxo-hexanoyl-ACP <-> NADP + 4-methyl-3-hydroxy-hexanoyl-ACP  (cytosol)
   Genes: KPaMU14_RS05350 and KPaMU14_RS06265 and KPaMU14_RS08465 and KPaMU14_RS08845 and KPaMU14_RS00110 and KPaMU14_RS09090

80. 4-methyl-3-hydroxy-hexanoyl-ACP hydro-lyase (rxn05361_c0), EC 4.2.1.0
   4-methyl-3-hydroxy-hexanoyl-ACP -> H2O + 4-methyl-trans-hex-2-enoyl-ACP  (cytosol)

81. 4-methyl-trans-hex-2-enoyl-ACP:NADP+ oxidoreductase (A-specific) (rxn05362_c0), EC 1.3.1.0
   NADPH + H+ + 4-methyl-trans-hex-2-enoyl-ACP -> NADP + 4-methyl-hexanoyl-ACP  (cytosol)
   Genes: KPaMU14_RS06270

82. 4-methyl-hexanoyl-ACP:malonyl-[acyl-carrier-protein] C-acyltransferase (decarboxylating) (rxn05363_c0), EC 2.3.1.0
   Malonyl-acyl-carrierprotein- + 4-methyl-hexanoyl-ACP -> CO2 + ACP + 6-methyl-3-oxo-octanoyl-ACP  (cytosol)
   Genes: KPaMU14_RS09070 and KPaMU14_RS04685 and KPaMU14_RS09055 and KPaMU14_RS09060 and KPaMU14_RS04675

83. 6-methyl-3-oxo-octanoyl-ACP:NADP+ oxidoreductase (rxn05364_c0), EC 1.1.1.0
   NADPH + H+ + 6-methyl-3-oxo-octanoyl-ACP <-> NADP + 6-methyl-3-hydroxy-octanoyl-ACP  (cytosol)
   Genes: KPaMU14_RS05350 and KPaMU14_RS06265 and KPaMU14_RS08465 and KPaMU14_RS08845 and KPaMU14_RS00110 and KPaMU14_RS09090

84. 6-methyl-3-hydroxy-octanoyl-ACP hydro-lyase (rxn05365_c0), EC 4.2.1.0
   6-methyl-3-hydroxy-octanoyl-ACP -> H2O + 6-methyl-trans-oct-2-enoyl-ACP  (cytosol)

85. 6-methyl-trans-oct-2-enoyl-ACP:NADP+ oxidoreductase (A-specific) (rxn05366_c0), EC 1.3.1.0
   NADPH + H+ + 6-methyl-trans-oct-2-enoyl-ACP -> NADP + 6-methyl-octanoyl-ACP  (cytosol)
   Genes: KPaMU14_RS06270

86. 6-methyl-octanoyl-ACP:malonyl-[acyl-carrier-protein] C-acyltransferase (decarboxylating) (rxn05367_c0), EC 2.3.1.0
   Malonyl-acyl-carrierprotein- + 6-methyl-octanoyl-ACP -> CO2 + ACP + 8-methyl-3-oxo-decanoyl-ACP  (cytosol)
   Genes: KPaMU14_RS09070 and KPaMU14_RS04685 and KPaMU14_RS09055 and KPaMU14_RS09060 and KPaMU14_RS04675

87. 8-methyl-3-oxo-decanoyl-ACP:NADP+ oxidoreductase (rxn05368_c0), EC 1.1.1.0
   NADPH + H+ + 8-methyl-3-oxo-decanoyl-ACP <-> NADP + 8-methyl-3-hydroxy-decanoyl-ACP  (cytosol)
   Genes: KPaMU14_RS05350 and KPaMU14_RS06265 and KPaMU14_RS08465 and KPaMU14_RS08845 and KPaMU14_RS00110 and KPaMU14_RS09090

88. 8-methyl-3-hydroxy-decanoyl-ACP hydro-lyase (rxn05369_c0), EC 4.2.1.0
   8-methyl-3-hydroxy-decanoyl-ACP -> H2O + 8-methyl-trans-dec-2-enoyl-ACP  (cytosol)

89. 8-methyl-trans-dec-2-enoyl-ACP:NADP+ oxidoreductase (A-specific) (rxn05370_c0), EC 1.3.1.0
   NADPH + H+ + 8-methyl-trans-dec-2-enoyl-ACP -> NADP + 8-methyl-decanoyl-ACP  (cytosol)
   Genes: KPaMU14_RS06270

90. 8-methyl-decanoyl-ACP:malonyl-[acyl-carrier-protein] C-acyltransferase (decarboxylating) (rxn05371_c0), EC 2.3.1.0
   Malonyl-acyl-carrierprotein- + 8-methyl-decanoyl-ACP -> CO2 + ACP + 10-methyl-3-oxo-dodecanoyl-ACP  (cytosol)
   Genes: KPaMU14_RS09070 and KPaMU14_RS04685 and KPaMU14_RS09055 and KPaMU14_RS09060 and KPaMU14_RS04675

91. 10-methyl-3-oxo-dodecanoyl-ACP:NADP+ oxidoreductase (rxn05372_c0), EC 1.1.1.0
   NADPH + H+ + 10-methyl-3-oxo-dodecanoyl-ACP <-> NADP + 10-methyl-3-hydroxy-dodecanoyl-ACP  (cytosol)
   Genes: KPaMU14_RS05350 and KPaMU14_RS06265 and KPaMU14_RS08465 and KPaMU14_RS08845 and KPaMU14_RS00110 and KPaMU14_RS09090

92. 10-methyl-3-hydroxy-dodecanoyl-ACP hydro-lyase (rxn05373_c0), EC 4.2.1.0
   10-methyl-3-hydroxy-dodecanoyl-ACP -> H2O + 10-methyl-trans-dodec-2-enoyl-ACP  (cytosol)

93. 10-methyl-trans-dodec-2-enoyl-ACP:NADP+ oxidoreductase (A-specific) (rxn05374_c0), EC 1.3.1.0
   NADPH + H+ + 10-methyl-trans-dodec-2-enoyl-ACP -> NADP + 10-methyl-dodecanoyl-ACP  (cytosol)
   Genes: KPaMU14_RS06270